Metabolic pathways - Diaphorobacter aerolatus (part 2 of 6)
KEGG pathway daer01100
Organism: Diaphorobacter aerolatus (Prokaryotes > Bacteria > Betaproteobacteria > Diaphorobacter)
The steps and any description are KEGG's general ones. This genome's genes are matched to them by orthology.

[Coenzyme A biosynthesis, pantothenate => CoA (module M00120, complete in this genome)]
1. Pantothenate <=> D-4'-Phosphopantothenate. ATP + Pantothenate <=> ADP + D-4'-Phosphopantothenate (R03018, EC 2.7.1.33). Catalysed by type I pantothenate kinase: H9K75_00105.
2. D-4'-Phosphopantothenate <=> (R)-4'-Phosphopantothenoyl-L-cysteine. CTP + D-4'-Phosphopantothenate + L-Cysteine <=> CMP + Diphosphate + (R)-4'-Phosphopantothenoyl-L-cysteine (R04231, EC 6.3.2.5). Catalysed by phosphopantothenoylcysteine decarboxylase / phosphopantothenate---cysteine ligase: coaBC (H9K75_18795).
3. (R)-4'-Phosphopantothenoyl-L-cysteine <=> Pantetheine 4'-phosphate. (R)-4'-Phosphopantothenoyl-L-cysteine <=> Pantetheine 4'-phosphate + CO2 (R03269, EC 4.1.1.36). Catalysed by phosphopantothenoylcysteine decarboxylase / phosphopantothenate---cysteine ligase: coaBC.
4. Pantetheine 4'-phosphate <=> Dephospho-CoA. ATP + Pantetheine 4'-phosphate <=> Diphosphate + Dephospho-CoA (R03035, EC 2.7.7.3). Catalysed by pantetheine-phosphate adenylyltransferase: coaD (H9K75_17100).
5. Dephospho-CoA <=> CoA. ATP + Dephospho-CoA <=> ADP + CoA (R00130, EC 2.7.1.24). Catalysed by dephospho-CoA kinase: H9K75_07220.

[Adenine ribonucleotide biosynthesis, IMP => ADP,ATP (module M00049, complete in this genome)]
1. IMP <=> N6-(1,2-Dicarboxyethyl)-AMP. GTP + IMP + L-Aspartate <=> GDP + Orthophosphate + N6-(1,2-Dicarboxyethyl)-AMP (R01135, EC 6.3.4.4). Catalysed by adenylosuccinate synthase: H9K75_19125.
2. N6-(1,2-Dicarboxyethyl)-AMP <=> AMP. N6-(1,2-Dicarboxyethyl)-AMP <=> Fumarate + AMP (R01083, EC 4.3.2.2). Catalysed by adenylosuccinate lyase: purB (H9K75_14635).
3. AMP <=> ADP. ATP + AMP <=> 2 ADP (R00127, EC 2.7.4.3). Catalysed by adenylate kinase: adk (H9K75_00145), H9K75_21230.
4. ADP <=> ATP. ATP + NDP <=> ADP + Nucleoside triphosphate (R00331, EC 2.7.4.6). Catalysed by nucleoside-diphosphate kinase: ndk.

[Glycine cleavage system (module M00621, complete in this genome)]
1. Glycine + Lipoylprotein <=> [Protein]-S8-aminomethyldihydrolipoyllysine + CO2 (R03425, EC 1.4.4.2). Catalysed by glycine cleavage system P protein (glycine dehydrogenase): gcvP (H9K75_01070).
2. [Protein]-S8-aminomethyldihydrolipoyllysine + Tetrahydrofolate <=> Dihydrolipoylprotein + 5,10-Methylenetetrahydrofolate + Ammonia (R04125, EC 2.1.2.10). Catalysed by glycine cleavage system T protein (aminomethyltransferase): gcvT (H9K75_01080).
3. Dihydrolipoylprotein <=> Lipoylprotein. Dihydrolipoylprotein + NAD+ <=> Lipoylprotein + NADH + H+ (R03815, EC 1.8.1.4). Catalysed by dihydrolipoyl dehydrogenase: H9K75_00515, lpdA (H9K75_02910), lpdA (H9K75_19565).
4. From the substrate of step 2: Glycine + Tetrahydrofolate <=> Ammonia + 5,10-Methylenetetrahydrofolate. Glycine + Tetrahydrofolate + NAD+ <=> 5,10-Methylenetetrahydrofolate + Ammonia + CO2 + NADH + H+ (R01221, EC 1.4.1.27). Catalysed by glycine cleavage system P protein (glycine dehydrogenase): gcvP; dihydrolipoyl dehydrogenase: H9K75_00515, lpdA; glycine cleavage system T protein (aminomethyltransferase): gcvT; glycine cleavage system H protein: gcvH (H9K75_01075).

[Fatty acid biosynthesis, initiation (module M00082, complete in this genome)]
1. Acetyl-CoA <=> Malonyl-CoA. ATP + Acetyl-CoA + HCO3- <=> ADP + Orthophosphate + Malonyl-CoA (R00742, EC 6.4.1.2). Catalysed by acetyl-CoA carboxylase carboxyl transferase subunit alpha: H9K75_03830; acetyl-CoA carboxylase carboxyl transferase subunit beta: H9K75_07190; acetyl-CoA carboxylase biotin carboxyl carrier protein: H9K75_16455; acetyl-CoA/propionyl-CoA/long-chain acyl-CoA carboxylase, biotin carboxylase, biotin carboxyl carrier protein: H9K75_09425.
2. Malonyl-CoA <=> Malonyl-[acyl-carrier protein]. Malonyl-CoA + Acyl-carrier protein <=> CoA + Malonyl-[acyl-carrier protein] (R01626, EC 2.3.1.39). Catalysed by [acyl-carrier-protein] S-malonyltransferase: fabD (H9K75_17975).
3. From the substrate of step 1: Acetyl-CoA <=> Acetyl-[acyl-carrier protein]. Reaction R01624. No gene is listed for this step.
4. Acetyl-[acyl-carrier protein] + Malonyl-[acyl-carrier protein] <=> Acetoacetyl-[acp]. Reaction R04355 (H9K75_04470, fabB, fabF), as in step 1 of module M00083.
Alternative to steps 3-4: Acetyl-CoA + Malonyl-[acyl-carrier protein] <=> Acetoacetyl-[acp]. Acetyl-CoA + Malonyl-[acyl-carrier protein] <=> Acetoacetyl-[acp] + CoA + CO2 (R10707, EC 2.3.1.180). Catalysed by 3-oxoacyl-[acyl-carrier-protein] synthase III: H9K75_17970.

[Guanine ribonucleotide degradation, GMP => Urate (module M00959, complete in this genome)]
1. GMP <=> Guanosine. GMP + H2O <=> Guanosine + Orthophosphate (R01227, EC 3.1.3.5). Catalysed by 5'-nucleotidase: H9K75_08525; 5'/3'-nucleotidase: surE.
2. Guanosine <=> Guanine. Guanosine + Orthophosphate <=> Guanine + alpha-D-Ribose 1-phosphate (R02147, EC 2.4.2.1). Catalysed by purine-nucleoside/S-methyl-5'-thioadenosine phosphorylase / adenosine deaminase: pgeF; purine/pyrimidine-nucleoside phosphorylase: H9K75_04265.
3. Guanine <=> Xanthine. Guanine + H2O <=> Xanthine + Ammonia (R01676, EC 3.5.4.3). Catalysed by guanine deaminase: guaD (H9K75_06800).
4. Xanthine <=> Urate. Reaction R02103 (xdhA, xdhB), as in step 7 of module M00958.

[Serine biosynthesis, glycerate-3P => serine (module M00020, complete in this genome)]
1. 3-Phospho-D-glycerate <=> 3-Phosphonooxypyruvate. 3-Phospho-D-glycerate + NAD+ <=> 3-Phosphonooxypyruvate + NADH + H+ (R01513, EC 1.1.1.95). Catalysed by D-3-phosphoglycerate dehydrogenase / 2-oxoglutarate reductase: H9K75_01000, H9K75_21340.
2. 3-Phosphonooxypyruvate <=> O-Phospho-L-serine. O-Phospho-L-serine + 2-Oxoglutarate <=> 3-Phosphonooxypyruvate + L-Glutamate (R04173, EC 2.6.1.52). Catalysed by phosphoserine aminotransferase: serC (H9K75_04025).
3. O-Phospho-L-serine <=> L-Serine. O-Phospho-L-serine + H2O <=> L-Serine + Orthophosphate (R00582, EC 3.1.3.3). Catalysed by phosphoserine phosphatase: serB (H9K75_20670).

[Phenylalanine biosynthesis, chorismate => phenylpyruvate => phenylalanine (module M00024, complete in this genome)]
1. Chorismate <=> Prephenate (R01715, EC 5.4.99.5). Catalysed by chorismate mutase / prephenate dehydratase: pheA (H9K75_04030).
2. Prephenate <=> Phenylpyruvate. Prephenate <=> Phenylpyruvate + H2O + CO2 (R01373, EC 4.2.1.51, 4.2.1.91). Catalysed by cyclohexadienyl dehydratase: H9K75_18670; chorismate mutase / prephenate dehydratase: pheA.
3. Phenylpyruvate <=> L-Phenylalanine. L-Phenylalanine + 2-Oxoglutarate <=> Phenylpyruvate + L-Glutamate (R00694, EC 2.6.1.1, 2.6.1.57, 2.6.1.9). Catalysed by aspartate aminotransferase: H9K75_06445; histidinol-phosphate aminotransferase: H9K75_07415, H9K75_20570; aromatic-amino-acid transaminase: H9K75_00575.

[Tyrosine biosynthesis, chorismate => HPP => tyrosine (module M00025, complete in this genome)]
1. Chorismate <=> Prephenate. Reaction R01715 (pheA), as in step 1 of module M00024.
2. Prephenate <=> 3-(4-Hydroxyphenyl)pyruvate. Prephenate + NAD+ <=> 3-(4-Hydroxyphenyl)pyruvate + CO2 + NADH + H+ (R01728, EC 1.3.1.12). Catalysed by prephenate dehydrogenase: H9K75_04035.
3. 3-(4-Hydroxyphenyl)pyruvate <=> L-Tyrosine. L-Tyrosine + 2-Oxoglutarate <=> 3-(4-Hydroxyphenyl)pyruvate + L-Glutamate (R00734, EC 2.6.1.1, 2.6.1.57, 2.6.1.9). Catalysed by aspartate aminotransferase: H9K75_06445; histidinol-phosphate aminotransferase: H9K75_07415, H9K75_20570; aromatic-amino-acid transaminase: H9K75_00575.

[Phosphatidylethanolamine (PE) biosynthesis, PA => PS => PE (module M00093, complete in this genome)]
1. Phosphatidate <=> CDP-diacylglycerol. CTP + Phosphatidate <=> Diphosphate + CDP-diacylglycerol (R01799, EC 2.7.7.41). Catalysed by phosphatidate cytidylyltransferase: H9K75_10090, H9K75_21535.
2. CDP-diacylglycerol <=> Phosphatidylserine. CDP-diacylglycerol + L-Serine <=> CMP + Phosphatidylserine (R01800, EC 2.7.8.8). Catalysed by CDP-diacylglycerol---serine O-phosphatidyltransferase: pssA (H9K75_13180).
3. Phosphatidylserine <=> Phosphatidylethanolamine. Phosphatidylserine <=> Phosphatidylethanolamine + CO2 (R02055, EC 4.1.1.65). Catalysed by phosphatidylserine decarboxylase: psd (H9K75_23100).

[GDP-Man biosynthesis, Fru-6P => GDP-Man (module M01000, complete in this genome)]
1. D-Fructose 6-phosphate <=> D-Mannose 6-phosphate. D-Mannose 6-phosphate <=> D-Fructose 6-phosphate (R00772, EC 5.3.1.8). Catalysed by mannose-1-phosphate guanylyltransferase / mannose-6-phosphate isomerase: H9K75_08335.
2. D-Mannose 6-phosphate <=> D-Mannose 1-phosphate (R01818, EC 5.4.2.8). Catalysed by phosphomannomutase: H9K75_03390.
3. D-Mannose 1-phosphate <=> GDP-mannose. GTP + D-Mannose 1-phosphate <=> Diphosphate + GDP-mannose (R00885, EC 2.7.7.13). Catalysed by mannose-1-phosphate guanylyltransferase / mannose-6-phosphate isomerase: H9K75_08335.

[GDP-6-deoxy-Tal biosynthesis, GDP-Man => GDP-6-deoxy-Tal (module M01019, complete in this genome)]
1. GDP-mannose <=> GDP-4-dehydro-6-deoxy-D-mannose. GDP-mannose <=> GDP-4-dehydro-6-deoxy-D-mannose + H2O (R00888, EC 4.2.1.47). Catalysed by GDPmannose 4,6-dehydratase: gmd (H9K75_08280).
2. GDP-4-dehydro-6-deoxy-D-mannose <=> GDP-6-deoxy-D-talose. GDP-6-deoxy-D-talose + NAD+ <=> GDP-4-dehydro-6-deoxy-D-mannose + NADH + H+ (R03396, EC 1.1.1.135). Catalysed by GDP-6-deoxy-D-talose 4-dehydrogenase: H9K75_08275. Alternatively: GDP-6-deoxy-D-talose + NADP+ <=> GDP-4-dehydro-6-deoxy-D-mannose + NADPH + H+ (R03398, EC 1.1.1.135). Catalysed by GDP-6-deoxy-D-talose 4-dehydrogenase: H9K75_08275.

[Glutathione biosynthesis, glutamate => glutathione (module M00118, complete in this genome)]
1. L-Glutamate <=> gamma-L-Glutamyl-L-cysteine. ATP + L-Glutamate + L-Cysteine <=> ADP + Orthophosphate + gamma-L-Glutamyl-L-cysteine (R00894, EC 6.3.2.2). Catalysed by glutamate---cysteine ligase: H9K75_04935; glutamate---cysteine ligase / carboxylate-amine ligase: H9K75_10975.
2. gamma-L-Glutamyl-L-cysteine <=> Glutathione. ATP + gamma-L-Glutamyl-L-cysteine + Glycine <=> ADP + Orthophosphate + Glutathione (R00497, EC 6.3.2.3). Catalysed by glutathione synthase: gshB (H9K75_15340).

[Histidine biosynthesis, PRPP => histidine (module M00026, partly present)]
1. 5-Phospho-alpha-D-ribose 1-diphosphate <=> 1-(5-Phospho-D-ribosyl)-ATP. 1-(5-Phospho-D-ribosyl)-ATP + Diphosphate <=> ATP + 5-Phospho-alpha-D-ribose 1-diphosphate (R01071, EC 2.4.2.17). Catalysed by ATP phosphoribosyltransferase: H9K75_07440; ATP phosphoribosyltransferase regulatory subunit: H9K75_19120.
2. 1-(5-Phospho-D-ribosyl)-ATP <=> Phosphoribosyl-AMP. 1-(5-Phospho-D-ribosyl)-ATP + H2O <=> Phosphoribosyl-AMP + Diphosphate (R04035, EC 3.6.1.31). Catalysed by phosphoribosyl-ATP pyrophosphohydrolase: H9K75_07340.
3. Phosphoribosyl-AMP <=> 5-(5-Phospho-D-ribosylaminoformimino)-1-(5-phosphoribosyl)-imidazole-4-carboxamide. Phosphoribosyl-AMP + H2O <=> 5-(5-Phospho-D-ribosylaminoformimino)-1-(5-phosphoribosyl)-imidazole-4-carboxamide (R04037, EC 3.5.4.19). Catalysed by phosphoribosyl-AMP cyclohydrolase: hisI (H9K75_07345).
4. 5-(5-Phospho-D-ribosylaminoformimino)-1-(5-phosphoribosyl)-imidazole-4-carboxamide <=> N-(5'-Phospho-D-1'-ribulosylformimino)-5-amino-1-(5''-phospho-D-ribosyl)-4-imidazolecarboxamide (R04640, EC 5.3.1.16). Catalysed by phosphoribosylformimino-5-aminoimidazole carboxamide ribotide isomerase: hisA (H9K75_07400).
5. N-(5'-Phospho-D-1'-ribulosylformimino)-5-amino-1-(5''-phospho-D-ribosyl)-4-imidazolecarboxamide <=> D-erythro-1-(Imidazol-4-yl)glycerol 3-phosphate. N-(5'-Phospho-D-1'-ribulosylformimino)-5-amino-1-(5''-phospho-D-ribosyl)-4-imidazolecarboxamide + L-Glutamine <=> D-erythro-1-(Imidazol-4-yl)glycerol 3-phosphate + 1-(5'-Phosphoribosyl)-5-amino-4-imidazolecarboxamide + L-Glutamate (R04558, EC 4.3.2.10). Catalysed by imidazole glycerol-phosphate synthase subunit HisF: hisF (H9K75_07385).
6. D-erythro-1-(Imidazol-4-yl)glycerol 3-phosphate <=> 3-(Imidazol-4-yl)-2-oxopropyl phosphate. D-erythro-1-(Imidazol-4-yl)glycerol 3-phosphate <=> 3-(Imidazol-4-yl)-2-oxopropyl phosphate + H2O (R03457, EC 4.2.1.19). Catalysed by imidazoleglycerol-phosphate dehydratase: hisB (H9K75_07410).
7. 3-(Imidazol-4-yl)-2-oxopropyl phosphate <=> L-Histidinol phosphate. L-Histidinol phosphate + 2-Oxoglutarate <=> 3-(Imidazol-4-yl)-2-oxopropyl phosphate + L-Glutamate (R03243, EC 2.6.1.9). Catalysed by histidinol-phosphate aminotransferase: H9K75_07415, H9K75_20570.
8. L-Histidinol phosphate <=> L-Histidinol. L-Histidinol phosphate + H2O <=> L-Histidinol + Orthophosphate (R03013, EC 3.1.3.15). Catalysed by histidinol-phosphatase: H9K75_06335.
9. L-Histidinol <=> L-Histidinal. L-Histidinol + NAD+ <=> L-Histidinal + NADH + H+ (R03012, EC 1.1.1.23). Catalysed by histidinol dehydrogenase: hisD (H9K75_07435).
10. L-Histidinal <=> L-Histidine. L-Histidinal + H2O + NAD+ <=> L-Histidine + NADH + H+ (R01163, EC 1.1.1.23). Catalysed by histidinol dehydrogenase: hisD.

[Glycolysis (Embden-Meyerhof pathway), glucose => pyruvate (module M00001, partly present)]
1. alpha-D-Glucose <=> alpha-D-Glucose 6-phosphate. ATP + alpha-D-Glucose <=> ADP + alpha-D-Glucose 6-phosphate (R01786, EC 2.7.1.2). Catalysed by glucokinase: H9K75_09270.
2. alpha-D-Glucose 6-phosphate <=> D-Fructose 6-phosphate. Reaction R13199. No gene is listed for this step.
3. D-Fructose 6-phosphate <=> D-Fructose 1,6-bisphosphate. ATP + D-Fructose 6-phosphate <=> ADP + D-Fructose 1,6-bisphosphate (R00756, EC 2.7.1.11). Catalysed by ATP-dependent phosphofructokinase / diphosphate-dependent phosphofructokinase: H9K75_18070.
4. D-Fructose 1,6-bisphosphate <=> Glycerone phosphate + D-Glyceraldehyde 3-phosphate (R01068, EC 4.1.2.13). Catalysed by fructose-bisphosphate aldolase, class II: H9K75_15110.
5. Glycerone phosphate <=> D-Glyceraldehyde 3-phosphate. Reaction R01015 (H9K75_18575), as in step 1 of module M00002.
6. D-Glyceraldehyde 3-phosphate <=> 3-Phospho-D-glyceroyl phosphate. Reaction R01061 (H9K75_10745), as in step 2 of module M00002. Alternatively: Reaction R01063 (H9K75_10745), as in step 2 of module M00002.
7. 3-Phospho-D-glyceroyl phosphate <=> 3-Phospho-D-glycerate. Reaction R01512 (H9K75_14480), as in step 3 of module M00002.
8. 3-Phospho-D-glycerate <=> 2-Phospho-D-glycerate. Reaction R01518 (gpmA, H9K75_09315), as in step 4 of module M00002.
9. 2-Phospho-D-glycerate <=> Phosphoenolpyruvate. Reaction R00658 (eno), as in step 5 of module M00002.
10. Phosphoenolpyruvate <=> Pyruvate. Reaction R00200 (pyk), as in step 6 of module M00002.

[Heme biosynthesis, plants and bacteria, glutamate => heme (module M00121, partly present)]
1. L-Glutamate <=> L-Glutamyl-tRNA(Glu). tRNA(Glu) + L-Glutamate + ATP <=> L-Glutamyl-tRNA(Glu) + Diphosphate + AMP (R05578, EC 6.1.1.17). Catalysed by glutamyl-tRNA synthetase: H9K75_04225.
2. L-Glutamyl-tRNA(Glu) <=> (S)-4-Amino-5-oxopentanoate. L-Glutamyl-tRNA(Glu) + NADPH + H+ <=> (S)-4-Amino-5-oxopentanoate + tRNA(Glu) + NADP+ (R04109, EC 1.2.1.70). Catalysed by glutamyl-tRNA reductase: H9K75_18195.
3. (S)-4-Amino-5-oxopentanoate <=> 5-Aminolevulinate. 5-Aminolevulinate <=> (S)-4-Amino-5-oxopentanoate (R02272, EC 5.4.3.8). Catalysed by glutamate-1-semialdehyde 2,1-aminomutase: H9K75_05720, hemL (H9K75_16700).
4. 5-Aminolevulinate <=> Porphobilinogen. 2 5-Aminolevulinate <=> Porphobilinogen + 2 H2O (R00036, EC 4.2.1.24). Catalysed by porphobilinogen synthase: hemB (H9K75_11765).
5. Porphobilinogen <=> Hydroxymethylbilane. 4 Porphobilinogen + H2O <=> Hydroxymethylbilane + 4 Ammonia (R00084, EC 2.5.1.61). Catalysed by hydroxymethylbilane synthase: hemC (H9K75_05810).
6. Hydroxymethylbilane <=> Uroporphyrinogen III. Hydroxymethylbilane <=> Uroporphyrinogen III + H2O (R03165, EC 4.2.1.75). Catalysed by uroporphyrinogen-III synthase: H9K75_05815.
7. Uroporphyrinogen III <=> Coproporphyrinogen III. Uroporphyrinogen III <=> Coproporphyrinogen III + 4 CO2 (R03197, EC 4.1.1.37). Catalysed by uroporphyrinogen decarboxylase: H9K75_15775.
8. Coproporphyrinogen III <=> Protoporphyrinogen IX. Coproporphyrinogen III + Oxygen <=> Protoporphyrinogen IX + 2 CO2 + 2 H2O (R03220, EC 1.3.3.3). Catalysed by coproporphyrinogen III oxidase: hemF (H9K75_00810). Alternatively: Coproporphyrinogen III + 2 S-Adenosyl-L-methionine <=> Protoporphyrinogen IX + 2 CO2 + 2 L-Methionine + 2 5'-Deoxyadenosine (R06895, EC 1.3.98.3). Catalysed by oxygen-independent coproporphyrinogen III oxidase: hemN (H9K75_20515).
9. Protoporphyrinogen IX <=> Protoporphyrin. Protoporphyrinogen IX + 3 Acceptor <=> Protoporphyrin + 3 Reduced acceptor (R12605, EC 1.3.99.-). Catalysed by protoporphyrinogen IX oxidase: H9K75_11755.
10. Protoporphyrin <=> Heme. Reaction R00310. No gene is listed for this step.

[Reductive pentose phosphate cycle (Calvin cycle) (module M00165, partly present)]
1. CO2 + D-Ribulose 1,5-bisphosphate <=> 3-Phospho-D-glycerate. Reaction R00024. No gene is listed for this step.
2. 3-Phospho-D-glycerate <=> 3-Phospho-D-glyceroyl phosphate. Reaction R01512 (H9K75_14480), as in step 3 of module M00002.
3. 3-Phospho-D-glyceroyl phosphate <=> D-Glyceraldehyde 3-phosphate. Reaction R01061 (H9K75_10745), as in step 2 of module M00002. Alternatively: Reaction R01063 (H9K75_10745), as in step 2 of module M00002.
4. D-Glyceraldehyde 3-phosphate <=> Glycerone phosphate. Reaction R01015 (H9K75_18575), as in step 1 of module M00002.
5. D-Glyceraldehyde 3-phosphate + Glycerone phosphate <=> D-Fructose 1,6-bisphosphate. Reaction R01068 (H9K75_15110), as in step 4 of module M00001.
6. D-Fructose 1,6-bisphosphate <=> D-Fructose 6-phosphate. Reaction R00762. No gene is listed for this step.
7. D-Fructose 6-phosphate + D-Glyceraldehyde 3-phosphate <=> D-Erythrose 4-phosphate + D-Xylulose 5-phosphate (R01067, EC 2.2.1.1). Catalysed by transketolase: H9K75_05675, H9K75_05680.
8. D-Erythrose 4-phosphate + Glycerone phosphate <=> Sedoheptulose 1,7-bisphosphate. Sedoheptulose 1,7-bisphosphate <=> Glycerone phosphate + D-Erythrose 4-phosphate (R01829, EC 4.1.2.13). Catalysed by fructose-bisphosphate aldolase, class II: H9K75_15110.
9. From the product of step 7: D-Erythrose 4-phosphate + D-Fructose 6-phosphate <=> Sedoheptulose 7-phosphate + D-Glyceraldehyde 3-phosphate. Reaction R08575. No gene is listed for this step.
10. From the product of step 8: Sedoheptulose 1,7-bisphosphate <=> Sedoheptulose 7-phosphate. Reaction R01845. No gene is listed for this step.
11. Sedoheptulose 7-phosphate + D-Glyceraldehyde 3-phosphate <=> D-Ribose 5-phosphate + D-Xylulose 5-phosphate (R01641, EC 2.2.1.1). Catalysed by transketolase: H9K75_05675, H9K75_05680.
12. D-Ribose 5-phosphate <=> D-Ribulose 5-phosphate (R01056, EC 5.3.1.6). Catalysed by ribose 5-phosphate isomerase A: rpiA (H9K75_01300).
13. From the product of step 11: D-Xylulose 5-phosphate <=> D-Ribulose 5-phosphate. D-Ribulose 5-phosphate <=> D-Xylulose 5-phosphate (R01529, EC 5.1.3.1). Catalysed by ribulose-phosphate 3-epimerase: rpe (H9K75_10955).
14. D-Ribulose 5-phosphate <=> D-Ribulose 1,5-bisphosphate. Reaction R01523. No gene is listed for this step.

[Gluconeogenesis, oxaloacetate => fructose-6P (module M00003, partly present)]
1. Oxaloacetate <=> Phosphoenolpyruvate. GTP + Oxaloacetate <=> GDP + Phosphoenolpyruvate + CO2 (R00431, EC 4.1.1.32). Catalysed by phosphoenolpyruvate carboxykinase (GTP): H9K75_12455. Alternatively: ITP + Oxaloacetate <=> IDP + Phosphoenolpyruvate + CO2 (R00726, EC 4.1.1.32). Catalysed by phosphoenolpyruvate carboxykinase (GTP): H9K75_12455.
2. Phosphoenolpyruvate <=> 2-Phospho-D-glycerate. Reaction R00658 (eno), as in step 5 of module M00002.
3. 2-Phospho-D-glycerate <=> 3-Phospho-D-glycerate. Reaction R01518 (gpmA, H9K75_09315), as in step 4 of module M00002.
4. 3-Phospho-D-glycerate <=> 3-Phospho-D-glyceroyl phosphate. Reaction R01512 (H9K75_14480), as in step 3 of module M00002.
5. 3-Phospho-D-glyceroyl phosphate <=> D-Glyceraldehyde 3-phosphate. Reaction R01061 (H9K75_10745), as in step 2 of module M00002. Alternatively: Reaction R01063 (H9K75_10745), as in step 2 of module M00002.
6. D-Glyceraldehyde 3-phosphate <=> Glycerone phosphate. Reaction R01015 (H9K75_18575), as in step 1 of module M00002.
7. Glycerone phosphate + D-Glyceraldehyde 3-phosphate <=> D-Fructose 1,6-bisphosphate. Reaction R01068 (H9K75_15110), as in step 4 of module M00001.
8. D-Fructose 1,6-bisphosphate <=> D-Fructose 6-phosphate. Reaction R00762. No gene is listed for this step.

[Citrate cycle (TCA cycle, Krebs cycle) (module M00009, partly present)]
1. Acetyl-CoA + Oxaloacetate <=> Citrate. Reaction R00351. No gene is listed for this step.
2. Citrate <=> Isocitrate. Reaction R01325 then R01900 or R01324. No gene is listed for this step.
3. Isocitrate <=> 2-Oxoglutarate. Isocitrate + NADP+ <=> Oxalosuccinate + NADPH + H+ (R01899, EC 1.1.1.42). Catalysed by isocitrate dehydrogenase: H9K75_00200, icd (H9K75_00225). Then: Oxalosuccinate <=> 2-Oxoglutarate + CO2 (R00268, EC 1.1.1.42). Catalysed by isocitrate dehydrogenase: H9K75_00200, icd. Alternatively: Isocitrate + NADP+ <=> 2-Oxoglutarate + CO2 + NADPH + H+ (R00267, EC 1.1.1.42). Catalysed by isocitrate dehydrogenase: H9K75_00200, icd.
4. 2-Oxoglutarate + Enzyme N6-(lipoyl)lysine => [Dihydrolipoyllysine-residue succinyltransferase] S-succinyldihydrolipoyllysine. Reaction R00621 then R03316 or R01700. No gene is listed for this step.
5. [Dihydrolipoyllysine-residue succinyltransferase] S-succinyldihydrolipoyllysine => Succinyl-CoA + Enzyme N6-(dihydrolipoyl)lysine. Succinyl-CoA + Enzyme N6-(dihydrolipoyl)lysine <=> CoA + [Dihydrolipoyllysine-residue succinyltransferase] S-succinyldihydrolipoyllysine (R02570, EC 2.3.1.61). Catalysed by 2-oxoglutarate dehydrogenase E2 component (dihydrolipoamide succinyltransferase): odhB (H9K75_02915).
6. Enzyme N6-(dihydrolipoyl)lysine <=> Enzyme N6-(lipoyl)lysine. Enzyme N6-(dihydrolipoyl)lysine + NAD+ <=> Enzyme N6-(lipoyl)lysine + NADH + H+ (R07618, EC 1.8.1.4). Catalysed by dihydrolipoyl dehydrogenase: H9K75_00515, lpdA.
7. Succinyl-CoA <=> Succinate. ATP + Succinate + CoA <=> ADP + Orthophosphate + Succinyl-CoA (R00405, EC 6.2.1.5). Catalysed by succinyl-CoA synthetase alpha subunit: sucD (H9K75_14530). Alternatively: Succinyl-CoA + Acetate <=> Acetyl-CoA + Succinate (R10343, EC 2.8.3.18). Catalysed by succinyl-CoA:acetate CoA-transferase: H9K75_13120.
8. Succinate <=> Fumarate. Quinone + Succinate <=> Hydroquinone + Fumarate (R02164, EC 1.3.5.1). Catalysed by succinate dehydrogenase flavoprotein subunit: H9K75_05135; succinate dehydrogenase iron-sulfur subunit: H9K75_05140; succinate dehydrogenase cytochrome b subunit: sdhC (H9K75_05125); succinate dehydrogenase membrane anchor subunit: sdhD (H9K75_05130).
9. Fumarate <=> (S)-Malate. (S)-Malate <=> Fumarate + H2O (R01082, EC 4.2.1.2). Catalysed by fumarate hydratase, class I: H9K75_20260; fumarate hydratase, class II: fumC (H9K75_20270).
10. (S)-Malate <=> Oxaloacetate. (S)-Malate + NAD+ <=> Oxaloacetate + NADH + H+ (R00342, EC 1.1.1.37). Catalysed by malate dehydrogenase: H9K75_05115.

[Pimeloyl-ACP biosynthesis, BioC-BioH pathway, malonyl-ACP => pimeloyl-ACP (module M00572, partly present)]
1. Malonyl-[acyl-carrier protein] <=> Malonyl-[acp] methyl ester. S-Adenosyl-L-methionine + Malonyl-[acyl-carrier protein] <=> S-Adenosyl-L-homocysteine + Malonyl-[acp] methyl ester (R09543, EC 2.1.1.197). Catalysed by malonyl-CoA O-methyltransferase: H9K75_16960.
2. Malonyl-[acp] methyl ester <=> 3-Ketoglutaryl-[acp] methyl ester. Malonyl-[acp] methyl ester + Malonyl-[acyl-carrier protein] <=> 3-Ketoglutaryl-[acp] methyl ester + CO2 + Acyl-carrier protein (R10115, EC 2.3.1.179, 2.3.1.41). Catalysed by 3-oxoacyl-[acyl-carrier-protein] synthase I: H9K75_04470, fabB; 3-oxoacyl-[acyl-carrier-protein] synthase II: fabF.
3. 3-Ketoglutaryl-[acp] methyl ester <=> 3-Hydroxyglutaryl-[acp] methyl ester. 3-Ketoglutaryl-[acp] methyl ester + NADPH + H+ <=> 3-Hydroxyglutaryl-[acp] methyl ester + NADP+ (R10116, EC 1.1.1.100). Catalysed by 3-oxoacyl-[acyl-carrier protein] reductase: H9K75_04365, fabG, H9K75_17765.
4. 3-Hydroxyglutaryl-[acp] methyl ester <=> Enoylglutaryl-[acp] methyl ester. 3-Hydroxyglutaryl-[acp] methyl ester <=> Enoylglutaryl-[acp] methyl ester + H2O (R10117, EC 4.2.1.59). Catalysed by 3-hydroxyacyl-[acyl-carrier-protein] dehydratase: fabZ.
5. Enoylglutaryl-[acp] methyl ester <=> Glutaryl-[acp] methyl ester. Enoylglutaryl-[acp] methyl ester + NADPH + H+ <=> Glutaryl-[acp] methyl ester + NADP+ (R10118, EC 1.3.1.10). Catalysed by enoyl-[acyl-carrier protein] reductase I: fabI.
6. Glutaryl-[acp] methyl ester <=> 3-Ketopimeloyl-[acp] methyl ester. Glutaryl-[acp] methyl ester + Malonyl-[acyl-carrier protein] <=> 3-Ketopimeloyl-[acp] methyl ester + CO2 + Acyl-carrier protein (R10119, EC 2.3.1.179, 2.3.1.41). Catalysed by 3-oxoacyl-[acyl-carrier-protein] synthase I: H9K75_04470, fabB; 3-oxoacyl-[acyl-carrier-protein] synthase II: fabF.
7. 3-Ketopimeloyl-[acp] methyl ester <=> 3-Hydroxypimeloyl-[acp] methyl ester. 3-Ketopimeloyl-[acp] methyl ester + NADPH + H+ <=> 3-Hydroxypimeloyl-[acp] methyl ester + NADP+ (R10120, EC 1.1.1.100). Catalysed by 3-oxoacyl-[acyl-carrier protein] reductase: H9K75_04365, fabG, H9K75_17765.
8. 3-Hydroxypimeloyl-[acp] methyl ester <=> Enoylpimeloyl-[acp] methyl ester. 3-Hydroxypimeloyl-[acp] methyl ester <=> Enoylpimeloyl-[acp] methyl ester + H2O (R10121, EC 4.2.1.59). Catalysed by 3-hydroxyacyl-[acyl-carrier-protein] dehydratase: fabZ.
9. Enoylpimeloyl-[acp] methyl ester <=> Pimeloyl-[acyl-carrier protein] methyl ester. Enoylpimeloyl-[acp] methyl ester + NADPH + H+ <=> Pimeloyl-[acyl-carrier protein] methyl ester + NADP+ (R10122, EC 1.3.1.10). Catalysed by enoyl-[acyl-carrier protein] reductase I: fabI.
10. Pimeloyl-[acyl-carrier protein] methyl ester <=> Pimeloyl-[acyl-carrier protein]. Reaction R09725. No gene is listed for this step.

[De novo purine biosynthesis, PRPP + glutamine => IMP (module M00048, partly present)]
1. 5-Phospho-alpha-D-ribose 1-diphosphate + L-Glutamine <=> 5-Phosphoribosylamine. Reaction R01072. No gene is listed for this step.
2. 5-Phosphoribosylamine <=> 5'-Phosphoribosylglycinamide. Reaction R04144. No gene is listed for this step.
3. 5'-Phosphoribosylglycinamide <=> 5'-Phosphoribosyl-N-formylglycinamide. 10-Formyltetrahydrofolate + 5'-Phosphoribosylglycinamide <=> Tetrahydrofolate + 5'-Phosphoribosyl-N-formylglycinamide (R04325, EC 2.1.2.2). Catalysed by phosphoribosylglycinamide formyltransferase 1: H9K75_07685.
4. 5'-Phosphoribosyl-N-formylglycinamide <=> 2-(Formamido)-N1-(5'-phosphoribosyl)acetamidine. Reaction R04463. No gene is listed for this step.
5. 2-(Formamido)-N1-(5'-phosphoribosyl)acetamidine <=> Aminoimidazole ribotide. ATP + 2-(Formamido)-N1-(5'-phosphoribosyl)acetamidine <=> ADP + Orthophosphate + Aminoimidazole ribotide (R04208, EC 6.3.3.1). Catalysed by phosphoribosylformylglycinamidine cyclo-ligase: purM (H9K75_06350).
6. Aminoimidazole ribotide <=> 5-Carboxyamino-1-(5-phospho-D-ribosyl)imidazole. ATP + Aminoimidazole ribotide + HCO3- <=> ADP + Orthophosphate + 5-Carboxyamino-1-(5-phospho-D-ribosyl)imidazole (R07404, EC 6.3.4.18). Catalysed by 5-(carboxyamino)imidazole ribonucleotide synthase: H9K75_15200.
7. 5-Carboxyamino-1-(5-phospho-D-ribosyl)imidazole <=> 1-(5-Phospho-D-ribosyl)-5-amino-4-imidazolecarboxylate (R07405, EC 5.4.99.18). Catalysed by 5-(carboxyamino)imidazole ribonucleotide mutase: purE (H9K75_15205).
8. 1-(5-Phospho-D-ribosyl)-5-amino-4-imidazolecarboxylate <=> 1-(5'-Phosphoribosyl)-5-amino-4-(N-succinocarboxamide)-imidazole. ATP + 1-(5-Phospho-D-ribosyl)-5-amino-4-imidazolecarboxylate + L-Aspartate <=> ADP + Orthophosphate + 1-(5'-Phosphoribosyl)-5-amino-4-(N-succinocarboxamide)-imidazole (R04591, EC 6.3.2.6). Catalysed by phosphoribosylaminoimidazole-succinocarboxamide synthase: H9K75_15220.
9. 1-(5'-Phosphoribosyl)-5-amino-4-(N-succinocarboxamide)-imidazole <=> 1-(5'-Phosphoribosyl)-5-amino-4-imidazolecarboxamide. 1-(5'-Phosphoribosyl)-5-amino-4-(N-succinocarboxamide)-imidazole <=> Fumarate + 1-(5'-Phosphoribosyl)-5-amino-4-imidazolecarboxamide (R04559, EC 4.3.2.2). Catalysed by adenylosuccinate lyase: purB.
10. 1-(5'-Phosphoribosyl)-5-amino-4-imidazolecarboxamide <=> 1-(5'-Phosphoribosyl)-5-formamido-4-imidazolecarboxamide. 10-Formyltetrahydrofolate + 1-(5'-Phosphoribosyl)-5-amino-4-imidazolecarboxamide <=> Tetrahydrofolate + 1-(5'-Phosphoribosyl)-5-formamido-4-imidazolecarboxamide (R04560, EC 2.1.2.3). Catalysed by phosphoribosylaminoimidazolecarboxamide formyltransferase / IMP cyclohydrolase: purH (H9K75_16670).
11. 1-(5'-Phosphoribosyl)-5-formamido-4-imidazolecarboxamide <=> IMP. IMP + H2O <=> 1-(5'-Phosphoribosyl)-5-formamido-4-imidazolecarboxamide (R01127, EC 3.5.4.10). Catalysed by phosphoribosylaminoimidazolecarboxamide formyltransferase / IMP cyclohydrolase: purH.

[KDO2-lipid A biosynthesis, Raetz pathway, LpxL-LpxM type (module M00060, partly present)]
1. UDP-N-acetyl-alpha-D-glucosamine <=> UDP-3-O-(3-hydroxytetradecanoyl)-N-acetylglucosamine. (3R)-3-Hydroxytetradecanoyl-[acyl-carrier protein] + UDP-N-acetyl-alpha-D-glucosamine <=> Acyl-carrier protein + UDP-3-O-(3-hydroxytetradecanoyl)-N-acetylglucosamine (R04567, EC 2.3.1.129). Catalysed by UDP-N-acetylglucosamine acyltransferase: lpxA (H9K75_21570).
2. UDP-3-O-(3-hydroxytetradecanoyl)-N-acetylglucosamine <=> UDP-3-O-(3-hydroxytetradecanoyl)-D-glucosamine. Reaction R04587. No gene is listed for this step.
3. UDP-3-O-(3-hydroxytetradecanoyl)-D-glucosamine <=> UDP-2,3-bis(3-hydroxytetradecanoyl)glucosamine. UDP-3-O-(3-hydroxytetradecanoyl)-D-glucosamine + (3R)-3-Hydroxytetradecanoyl-[acyl-carrier protein] <=> UDP-2,3-bis(3-hydroxytetradecanoyl)glucosamine + Acyl-carrier protein (R04550, EC 2.3.1.191). Catalysed by UDP-3-O-[3-hydroxymyristoyl] glucosamine N-acyltransferase: lpxD (H9K75_21560).
4. UDP-2,3-bis(3-hydroxytetradecanoyl)glucosamine <=> Lipid X. UDP-2,3-bis(3-hydroxytetradecanoyl)glucosamine + H2O <=> UMP + Lipid X (R04549, EC 3.6.1.54). Catalysed by UDP-2,3-diacylglucosamine hydrolase: H9K75_03860.
5. UDP-2,3-bis(3-hydroxytetradecanoyl)glucosamine + Lipid X <=> Lipid A disaccharide. UDP-2,3-bis(3-hydroxytetradecanoyl)glucosamine + Lipid X <=> UDP + Lipid A disaccharide (R04606, EC 2.4.1.182). Catalysed by lipid-A-disaccharide synthase: lpxB (H9K75_21575).
6. Lipid A disaccharide <=> 2,3,2'3'-Tetrakis(3-hydroxytetradecanoyl)-D-glucosaminyl-1,6-beta-D-glucosamine 1,4'-bisphosphate. ATP + Lipid A disaccharide <=> ADP + 2,3,2'3'-Tetrakis(3-hydroxytetradecanoyl)-D-glucosaminyl-1,6-beta-D-glucosamine 1,4'-bisphosphate (R04657, EC 2.7.1.130). Catalysed by tetraacyldisaccharide 4'-kinase: H9K75_00160.
7. 2,3,2'3'-Tetrakis(3-hydroxytetradecanoyl)-D-glucosaminyl-1,6-beta-D-glucosamine 1,4'-bisphosphate <=> 3-Deoxy-D-manno-octulosonyl-lipid IV(A). 2,3,2'3'-Tetrakis(3-hydroxytetradecanoyl)-D-glucosaminyl-1,6-beta-D-glucosamine 1,4'-bisphosphate + CMP-3-deoxy-D-manno-octulosonate <=> 3-Deoxy-D-manno-octulosonyl-lipid IV(A) + CMP (R04658, EC 2.4.99.12). Catalysed by 3-deoxy-D-manno-octulosonic-acid transferase: H9K75_03385.
8. 3-Deoxy-D-manno-octulosonyl-lipid IV(A) <=> KDO2-lipid IVA. 3-Deoxy-D-manno-octulosonyl-lipid IV(A) + CMP-3-deoxy-D-manno-octulosonate <=> KDO2-lipid IVA + CMP (R05074, EC 2.4.99.13). Catalysed by 3-deoxy-D-manno-octulosonic-acid transferase: H9K75_03385.
9. KDO2-lipid IVA <=> Lauroyl-KDO2-lipid IV(A). Dodecanoyl-[acyl-carrier protein] + KDO2-lipid IVA <=> Lauroyl-KDO2-lipid IV(A) + Acyl-carrier protein (R05146, EC 2.3.1.241). Catalysed by Kdo2-lipid IVA lauroyltransferase/acyltransferase: H9K75_08205, H9K75_08210.
10. Lauroyl-KDO2-lipid IV(A) <=> KDO2-lipid A. Reaction R05075. No gene is listed for this step.

[Cobalamin biosynthesis, cobyrinate a,c-diamide => cobalamin (module M00122, partly present)]
1. Cob(II)yrinate a,c diamide <=> Adenosyl cobyrinate a,c diamide. 2 ATP + 2 Cob(II)yrinate a,c diamide + [Reduced NADPH---hemoprotein reductase] <=> 2 Triphosphate + 2 Adenosyl cobyrinate a,c diamide + [Oxidized NADPH---hemoprotein reductase] (R12184, EC 2.5.1.17). Catalysed by cob(I)alamin adenosyltransferase: H9K75_13095; cob(I)alamin adenosyltransferase: cobO (H9K75_20560).
2. Adenosyl cobyrinate a,c diamide <=> Adenosyl cobyrinate hexaamide. Adenosyl cobyrinate a,c diamide + 4 L-Glutamine + 4 ATP + 4 H2O <=> Adenosyl cobyrinate hexaamide + 4 L-Glutamate + 4 Orthophosphate + 4 ADP (R05225, EC 6.3.5.10). Catalysed by adenosylcobyric acid synthase: H9K75_20575.
3. Adenosyl cobyrinate hexaamide <=> Adenosyl cobinamide. ATP + Adenosyl cobyrinate hexaamide + (R)-1-Aminopropan-2-ol <=> ADP + Orthophosphate + Adenosyl cobinamide (R07302, EC 6.3.1.10). Catalysed by adenosylcobinamide-phosphate synthase: H9K75_07550, cobD (H9K75_20565).
4. Adenosyl cobinamide <=> Adenosyl cobinamide phosphate. Adenosyl cobinamide + ATP <=> Adenosyl cobinamide phosphate + ADP (R05221, EC 2.7.1.156). Catalysed by adenosylcobinamide kinase / adenosylcobinamide-phosphate guanylyltransferase: H9K75_20540. Alternatively: Adenosyl cobinamide + GTP <=> Adenosyl cobinamide phosphate + GDP (R06558, EC 2.7.1.156). Catalysed by adenosylcobinamide kinase / adenosylcobinamide-phosphate guanylyltransferase: H9K75_20540.
Alternative to steps 3-4: Adenosyl cobyrinate hexaamide <=> Adenosyl cobinamide phosphate. Adenosyl cobyrinate hexaamide + D-1-Aminopropan-2-ol O-phosphate + ATP <=> Adenosyl cobinamide phosphate + ADP + Orthophosphate (R06529, EC 6.3.1.10). Catalysed by adenosylcobinamide-phosphate synthase: H9K75_07550, cobD.
5. Adenosyl cobinamide phosphate <=> Adenosine-GDP-cobinamide. Adenosyl cobinamide phosphate + GTP <=> Adenosine-GDP-cobinamide + Diphosphate (R05222, EC 2.7.7.62). Catalysed by adenosylcobinamide kinase / adenosylcobinamide-phosphate guanylyltransferase: H9K75_20540.
